AGORA2 Escherichia coli P0304777 1: Heme synthesis
Organism: Escherichia coli P0304777 1
9 reactions and 8 genes.

1. Ferrochelatase, Cytosol
   Fe2+ + Protoporphyrin → 2 H+ + Protoheme  (cytosol)
   Genes: ECP03047771_RS02080

2. Heme O synthase, EC 2.5.1.-
   Farnesyl diphosphate + H2O + Protoheme → Heme O + Diphosphate  (cytosol)
   Genes: ECP03047771_RS01840

3. glutamate-1-semialdehyde aminotransferase, EC 5.4.3.8
   L-Glutamate 1-semialdehyde ⇌ 5-Amino-4-oxopentanoate  (cytosol)
   Genes: ECP03047771_RS25335

4. Porphobilinogen Synthase, EC 4.2.1.24
   2 5-Amino-4-oxopentanoate → 2 H2O + H+ + Porphobilinogen  (cytosol)
   Genes: ECP03047771_RS01545

5. Hydroxymethylbilane Synthase, EC 2.5.1.61, 4.3.1.8
   H2O + 4 Porphobilinogen → Hydroxymethylbilane + 4 Ammonium  (cytosol)
   Genes: ECP03047771_RS21310

6. Uroporphyrinogen-Iii Synthase, EC 4.2.1.75
   Hydroxymethylbilane → H2O + Uroporphyrinogen III  (cytosol)
   Genes: ECP03047771_RS21305

7. Uroporphyrinogen Decarboxylase (Uroporphyrinogen Iii), EC 4.1.1.37
   4 H+ + Uroporphyrinogen III → 4 CO2 + Coproporphyrinogen III  (cytosol)
   Genes: ECP03047771_RS22375

8. Coproporphyrinogen Oxidase (O2 Required), EC 1.3.3.3
   Coproporphyrinogen III + 2 H+ + O2 → 2 CO2 + 2 H2O + Protoporphyrinogen IX  (cytosol)
   Genes: ECP03047771_RS13440

9. uroporphyrinogen decarboxylase (uroporphyrinogen I), EC 4.1.1.37
   UroporphyrinogenI + 4 H+ → 4 CO2 + Coproporphyrinogen I  (cytosol)
   Genes: ECP03047771_RS22375